A KEGG organism pathway
Organism: Pseudomonas putida NBRC 14164 (Prokaryotes > Bacteria > other Gammaproteobacteria > Pseudomonas)
Genes are placed on KEGG's reference pathway by orthology. The organism may not use every step.

[Reaction sequence 1]
1. Phosphoenolpyruvate + D-Erythrose 4-phosphate => 2-Dehydro-3-deoxy-D-arabino-heptonate 7-phosphate. Phosphoenolpyruvate + D-Erythrose 4-phosphate + H2O <=> 2-Dehydro-3-deoxy-D-arabino-heptonate 7-phosphate + Orthophosphate (R01826, EC 2.5.1.54). Catalysed by 3-deoxy-7-phosphoheptulonate synthase: aroF (PP4_24310), aroF (PP4_34950), PP4_39180.
2. 2-Dehydro-3-deoxy-D-arabino-heptonate 7-phosphate => 3-Dehydroquinate. 2-Dehydro-3-deoxy-D-arabino-heptonate 7-phosphate <=> 3-Dehydroquinate + Orthophosphate (R03083, EC 4.2.3.4). Catalysed by 3-dehydroquinate synthase: aroB (PP4_51430).
3. 3-Dehydroquinate <=> 3-Dehydroshikimate. 3-Dehydroquinate <=> 3-Dehydroshikimate + H2O (R03084, EC 4.2.1.10). Catalysed by 3-dehydroquinate dehydratase II: aroQ (PP4_06320), aroQ (PP4_32760), aroQ (PP4_34070).
4. 3-Dehydroshikimate <=> Shikimate. Shikimate + NADP+ <=> 3-Dehydroshikimate + NADPH + H+ (R02413, EC 1.1.1.25). Catalysed by shikimate dehydrogenase: aroE (PP4_00670), PP4_20200, aroE (PP4_32770).
5. Shikimate => Shikimate 3-phosphate. ATP + Shikimate <=> ADP + Shikimate 3-phosphate (R02412, EC 2.7.1.71). Catalysed by shikimate kinase: aroK (PP4_51440).
6. Shikimate 3-phosphate <=> 5-O-(1-Carboxyvinyl)-3-phosphoshikimate. Phosphoenolpyruvate + Shikimate 3-phosphate <=> Orthophosphate + 5-O-(1-Carboxyvinyl)-3-phosphoshikimate (R03460, EC 2.5.1.19). Catalysed by cyclohexadieny/prephenate dehydrogenase / 3-phosphoshikimate 1-carboxyvinyltransferase: tyrA_aroA (PP4_40010).
7. 5-O-(1-Carboxyvinyl)-3-phosphoshikimate => Chorismate. 5-O-(1-Carboxyvinyl)-3-phosphoshikimate <=> Chorismate + Orthophosphate (R01714, EC 4.2.3.5). Catalysed by chorismate synthase: aroC (PP4_39490).

[Reaction sequence 2]
1. Chorismate => Anthranilate. Chorismate + Ammonia <=> Anthranilate + Pyruvate + H2O (R00985, EC 4.1.3.27). Catalysed by anthranilate synthase component I: trpE (PP4_04500); anthranilate synthase component II: trpG (PP4_04520). Alternatively: Chorismate + L-Glutamine <=> Anthranilate + Pyruvate + L-Glutamate (R00986, EC 4.1.3.27). Catalysed by anthranilate synthase component I: trpE; anthranilate synthase component II: trpG.
2. Anthranilate <=> N-(5-Phospho-D-ribosyl)anthranilate. N-(5-Phospho-D-ribosyl)anthranilate + Diphosphate <=> Anthranilate + 5-Phospho-alpha-D-ribose 1-diphosphate (R01073, EC 2.4.2.18). Catalysed by anthranilate phosphoribosyltransferase: trpD (PP4_04530).
3. N-(5-Phospho-D-ribosyl)anthranilate <=> 1-(2-Carboxyphenylamino)-1-deoxy-D-ribulose 5-phosphate (R03509, EC 5.3.1.24). Catalysed by phosphoribosylanthranilate isomerase: trpF (PP4_38390).
4. 1-(2-Carboxyphenylamino)-1-deoxy-D-ribulose 5-phosphate <=> Indoleglycerol phosphate. 1-(2-Carboxyphenylamino)-1-deoxy-D-ribulose 5-phosphate <=> Indoleglycerol phosphate + CO2 + H2O (R03508, EC 4.1.1.48). Catalysed by indole-3-glycerol phosphate synthase: trpC (PP4_04540).
5. Indoleglycerol phosphate <=> L-Tryptophan. L-Serine + Indoleglycerol phosphate <=> L-Tryptophan + D-Glyceraldehyde 3-phosphate + H2O (R02722, EC 4.2.1.20). Catalysed by tryptophan synthase alpha chain: trpA (PP4_00740); tryptophan synthase beta chain: trpB (PP4_00750).

[Reaction sequence 3]
1. Chorismate <=> Prephenate (R01715, EC 5.4.99.5). Catalysed by chorismate mutase / prephenate dehydratase: pheA (PP4_40020).
2. Prephenate => Phenylpyruvate. Prephenate <=> Phenylpyruvate + H2O + CO2 (R01373, EC 4.2.1.51). Catalysed by chorismate mutase / prephenate dehydratase: pheA.
3. Phenylpyruvate <=> L-Phenylalanine. L-Phenylalanine + 2-Oxoglutarate <=> Phenylpyruvate + L-Glutamate (R00694, EC 2.6.1.1, 2.6.1.57, 2.6.1.9). Catalysed by aspartate aminotransferase: aspB (PP4_20640), aspB (PP4_26470); histidinol-phosphate aminotransferase: hisC (PP4_43410); aromatic-amino-acid transaminase: tyrB (PP4_22370), tyrB (PP4_38590).

[Reaction sequence 4]
1. Chorismate <=> Prephenate. Reaction R01715 (pheA), as in step 1 of reaction sequence 3.
2. Prephenate => L-Arogenate. Oxaloacetate + L-Arogenate <=> L-Aspartate + Prephenate (R01731, EC 2.6.1.57). Catalysed by aromatic-amino-acid transaminase: tyrB.
3. L-Arogenate => L-Tyrosine. L-Arogenate + NAD+ <=> L-Tyrosine + CO2 + NADH + H+ (R00732, EC 1.3.1.43). Catalysed by cyclohexadieny/prephenate dehydrogenase / 3-phosphoshikimate 1-carboxyvinyltransferase: tyrA_aroA.

[Reaction sequence 5]
1. Chorismate <=> Prephenate. Reaction R01715 (pheA), as in step 1 of reaction sequence 3.
2. Prephenate <=> 3-(4-Hydroxyphenyl)pyruvate. Prephenate + NAD+ <=> 3-(4-Hydroxyphenyl)pyruvate + CO2 + NADH + H+ (R01728, EC 1.3.1.12). Catalysed by cyclohexadieny/prephenate dehydrogenase / 3-phosphoshikimate 1-carboxyvinyltransferase: tyrA_aroA.
3. 3-(4-Hydroxyphenyl)pyruvate <=> L-Tyrosine. L-Tyrosine + 2-Oxoglutarate <=> 3-(4-Hydroxyphenyl)pyruvate + L-Glutamate (R00734, EC 2.6.1.1, 2.6.1.57, 2.6.1.9). Catalysed by aspartate aminotransferase: aspB; histidinol-phosphate aminotransferase: hisC; aromatic-amino-acid transaminase: tyrB.

[Further reactions]
- L-Arogenate => L-Phenylalanine. L-Arogenate <=> L-Phenylalanine + H2O + CO2 (R00691, EC 4.2.1.51). Catalysed by chorismate mutase / prephenate dehydratase: pheA.
- 3-Dehydroshikimate => 3,4-Dihydroxybenzoate. 3-Dehydroshikimate <=> 3,4-Dihydroxybenzoate + H2O (R01627, EC 4.2.1.118). Catalysed by 3-dehydroshikimate dehydratase: quiC (PP4_12570); 3-dehydroshikimate dehydratase: PP4_33440.
- Shikimate <=> 3-Dehydroshikimate. Shikimate + PQQ <=> 3-Dehydroshikimate + PQQH2 (R02415, EC 1.1.5.8). Catalysed by quinate dehydrogenase (quinone): quiA (PP4_21570), quiA (PP4_22620), quiA (PP4_30900).
- Shikimate <=> 3-Dehydroshikimate. Shikimate + NAD+ <=> 3-Dehydroshikimate + NADH + H+ (R06847, EC 1.1.1.24). Catalysed by quinate/shikimate dehydrogenase (NAD+): PP4_34090.
- Indoleglycerol phosphate <=> Indole. Indoleglycerol phosphate <=> Indole + D-Glyceraldehyde 3-phosphate (R02340, EC 4.2.1.20). Catalysed by tryptophan synthase alpha chain: trpA; tryptophan synthase beta chain: trpB.
- Indole => L-Tryptophan. L-Serine + Indole <=> L-Tryptophan + H2O (R00674, EC 4.2.1.20). Catalysed by tryptophan synthase alpha chain: trpA; tryptophan synthase beta chain: trpB.
- L-Phenylalanine => L-Tyrosine. Tetrahydrobiopterin + L-Phenylalanine + Oxygen <=> Dihydrobiopterin + L-Tyrosine + H2O (R01795, EC 1.14.16.1). Catalysed by phenylalanine-4-hydroxylase: phhA (PP4_13300).
- Quinate <=> 3-Dehydroquinate. Quinate + NAD+ <=> 3-Dehydroquinate + NADH + H+ (R01872, EC 1.1.1.24). Catalysed by quinate/shikimate dehydrogenase (NAD+): PP4_34090.
- Quinate <=> 3-Dehydroquinate. Quinate + PQQ <=> PQQH2 + 3-Dehydroquinate (R01873, EC 1.1.5.8). Catalysed by quinate dehydrogenase (quinone): quiA.

This pathway is Phenylalanine, tyrosine and tryptophan biosynthesis - Pseudomonas putida NBRC 14164.
KEGG pathway ppun00400
Class: Metabolism > Amino acid metabolism

[Modules complete in this genome]
- Shikimate pathway, phosphoenolpyruvate + erythrose-4P => chorismate (M00022)
- Tryptophan biosynthesis, chorismate => tryptophan (M00023)
- Phenylalanine biosynthesis, chorismate => phenylpyruvate => phenylalanine (M00024)
- Tyrosine biosynthesis, chorismate => arogenate => tyrosine (M00040)
